Methionine Metabolism in an organism or community that the file does not name
Subsystem of SRR9206245.asm1 (Gibbons-Lab/2021_microbiome_course_data), a genome-scale metabolic model of an organism or community that the file does not name. It holds 27 reactions and 21 genes.
The model file names no subsystems; reactions are grouped by the subsystem or pathway that their identifiers have in BiGG, VMH, KEGG or MetaCyc, so a group may be only a fragment of its pathway.

1. Acireductone dioxygenase, EC 1.13.11.54
   1,2-Dihydroxy-5-(methylthio)pent-1-en-3-one + O2 -> 4-Methylthio-2-oxobutanoate + Formate + H+  (cytosol)
   Rhea 24504, 24505; KEGG R07364; MetaNetX MNXR95227

2. Methionine transaminase, EC 2.6.1.5, 2.6.1.57
   4-Methylthio-2-oxobutanoate + L-Glutamate <-> 2-Oxoglutarate + H+ + L-Methionine  (cytosol)
   Genes: k141_33_212 or k141_72_6
   Rhea 25796, 25797; KEGG R07396; MetaNetX MNXR95923

3. Methionine adenosyltransferase, EC 2.5.1.6
   ATP + H2O + L-Methionine -> S-Adenosyl-L-methionine + Phosphate + Diphosphate  (cytosol)
   Genes: k141_86_229 or (k141_86_229 and k141_94_16)
   Rhea 21080, 21081; KEGG R00177; MetaNetX MNXR101407

4. Cytosine 5 methyltransferase, EC 2.1.1.37
   S-Adenosyl-L-methionine + Cytosine <-> 5-Methylcytosine + S-Adenosyl-L-homocysteine + H+  (cytosol)
   MetaNetX MNXR97062

5. S-adenosylhomocysteine nucleosidase, EC 3.2.2.9
   S-Adenosyl-L-homocysteine + H2O -> Adenine + S-Ribosyl-L-homocysteine  (cytosol)
   Genes: k141_98_332
   Rhea 17805, 17806; KEGG R00194; MetaNetX MNXR95625

6. Adenosylhomocysteinase, EC 3.3.1.1
   S-Adenosyl-L-homocysteine + H2O <-> Adenosine + L-Homocysteine  (cytosol)
   Genes: k141_3_350
   Rhea 21708, 21709; KEGG R00192; MetaNetX MNXR95492

7. Cystathionine beta synthase, EC 4.2.1.22
   L-Homocysteine + L-Serine -> L-Cystathionine + H2O  (cytosol)
   Genes: k141_3_65 or k141_66_9
   Rhea 10112, 10113; KEGG R01290; MetaNetX MNXR97019

8. Cystathionine g lyase, EC 4.4.1.1
   L-Cystathionine + H2O -> 2-Oxobutanoate + L-Cysteine + Ammonium  (cytosol)
   Genes: k141_64_28 or k141_79_15
   Rhea 14005, 14006; KEGG R01001; MetaNetX MNXR97012

9. Metb1 (rev), EC 2.5.1.48
   O Acetyl L homoserine + L-Cysteine <-> Acetate + L-Cystathionine + H+  (cytosol)
   Genes: k141_105_4 or k141_64_28
   Rhea 30931, 30932; KEGG R03217; MetaNetX MNXR95637

10. HCYSS2
   Acetate + H+ + L-Homocysteine + Sulfite + Oxidized thioredoxin -> O Acetyl L homoserine + Reduced thioredoxin + Thiosulfate  (cytosol)
   Genes: k141_79_15

11. O acetylhomoserine  thiol  lyase, EC 2.5.1.49
   O Acetyl L homoserine + Methanethiol -> Acetate + H+ + L-Methionine  (cytosol)
   Genes: k141_79_15 or (k141_105_4 and k141_66_9)
   Rhea 10048, 10049; KEGG R00651; MetaNetX MNXR95634

12. Methionine g lyase, EC 4.4.1.11
   H2O + L-Methionine -> 2-Oxobutanoate + Methanethiol + Ammonium  (cytosol)
   Genes: k141_79_15
   Rhea 23800, 23801; KEGG R00654; MetaNetX MNXR101474

13. Methionine oxidation (spontaneous)
   Hydrogen peroxide + L-Methionine -> H2O + L-Methionine Sulfoxide  (cytosol)
   Genes: none (spontaneous)
   MetaNetX MNXR101479

14. L-methionine-S-oxide reductase, EC 1.8.4.13, 1.8.4.14
   L-Methionine Sulfoxide + Reduced thioredoxin -> H2O + L-Methionine + Oxidized thioredoxin  (cytosol)
   Genes: k141_79_120 or k141_86_66 or (k141_104_54 and k141_10_47) or (k141_104_54 and k141_79_120) or (k141_10_47 and k141_86_66) or (k141_79_120 and k141_86_66)
   KEGG R02025; MetaNetX MNXR101484

15. Methionine oxidation 2 (spontaneous)
   Hydrogen peroxide + L-Methionine -> H2O + L-methionine-R-sulfoxide  (cytosol)
   Genes: none (spontaneous)
   MetaNetX MNXR138590

16. L-methionine-R-sulfoxide reductase, EC 1.8.4.14
   L-methionine-R-sulfoxide + Reduced thioredoxin -> H2O + L-Methionine + Oxidized thioredoxin  (cytosol)
   Genes: k141_79_120 or k141_86_66 or (k141_104_54 and k141_10_47) or (k141_104_54 and k141_79_120) or (k141_10_47 and k141_86_66) or (k141_79_120 and k141_86_66)
   KEGG R07608; MetaNetX MNXR138594

17. MS_1
   L-Homocysteine + 5 Methyltetrahydropteroyltri L glutamate C25H36N8O12 <-> Tetrahydropteroyltri L glutamate C24H34N8O12 + L-Methionine  (cytosol)
   Genes: k141_78_346

18. O acetylhomoserine  thiol  lyase, EC 2.5.1.49
   O Acetyl L homoserine + Hydrogen sulfide -> Acetate + H+ + L-Homocysteine  (cytosol)
   Genes: k141_105_4 or k141_79_15
   Rhea 27822, 27823; KEGG R01287; MetaNetX MNXR95631

19. Homocysteine S-methyltransferase, EC 2.1.1.10
   S-Adenosyl-L-methionine + L-Homocysteine -> S-Adenosyl-L-homocysteine + H+ + L-Methionine  (cytosol)
   Genes: k141_10_5 or k141_98_337
   Rhea 21820, 21821; KEGG R00650; MetaNetX MNXR100577

20. Methionine synthase, EC 2.1.1.13
   5-Methyltetrahydrofolate + L-Homocysteine -> H+ + L-Methionine + 5,6,7,8-Tetrahydrofolate  (cytosol)
   Genes: k141_10_5
   Rhea 11172, 11173; KEGG R00946; MetaNetX MNXR101481

21. O succinylhomoserine lyase  H2S, EC 2.5.1.-, 2.5.1.48
   Hydrogen sulfide + O-Succinyl-L-homoserine <-> L-Homocysteine + Succinate + H+  (cytosol)
   Genes: k141_105_4 or k141_79_15
   Rhea 27826, 27827; KEGG R01288; MetaNetX MNXR104382

22. O-succinylhomoserine lyase (H2S), EC 2.5.1.-, 2.5.1.48
   Hydrogen sulfide + O-Succinyl-L-homoserine <-> H+ + L-Homocysteine + Succinate  (cytosol)
   Genes: k141_105_4 or k141_79_15
   Rhea 27826, 27827; KEGG R01288; MetaNetX MNXR104382

23. Cystathionine b-lyase, EC 4.4.1.8
   L-Cystathionine + H2O -> L-Homocysteine + Ammonium + Pyruvate  (cytosol)
   Genes: k141_30_46 or k141_64_28 or k141_79_15 or k141_80_16
   Rhea 13965, 13966; KEGG R01286; MetaNetX MNXR96469

24. O-succinylhomoserine lyase (L-cysteine), EC 2.5.1.48
   L-Cysteine + O-Succinyl-L-homoserine -> L-Cystathionine + H+ + Succinate  (cytosol)
   Genes: k141_105_4 or k141_64_28 or k141_79_15
   Rhea 20397, 20398; KEGG R03260; MetaNetX MNXR104380

25. Homoserine O trans acetylase, EC 2.3.1.31
   Acetyl-CoA + L-Homoserine -> O Acetyl L homoserine + CoA  (cytosol)
   Genes: k141_72_4 or k141_79_15
   Rhea 13701, 13702; KEGG R01776; MetaNetX MNXR100736

26. Homoserine O-succinyltransferase, EC 2.3.1.46
   L-Homoserine + Succinyl-CoA -> CoA + O-Succinyl-L-homoserine  (cytosol)
   Genes: k141_72_4
   Rhea 22008, 22009; KEGG R01777; MetaNetX MNXR100741

27. O succinylhomoserine lyase  elimination   reversible, EC 2.5.1.48, 4.2.99.9
   H2O + O-Succinyl-L-homoserine -> 2-Oxobutanoate + H+ + Ammonium + Succinate  (cytosol)
   Genes: k141_105_4
   KEGG R00999; MetaNetX MNXR104384